A KEGG organism pathway
Organism: Thalassotalea sp. PS06 (Prokaryotes > Bacteria > other Gammaproteobacteria > Thalassotalea)
Projected from a reference pathway through KEGG orthologs, so not all of it need apply to this organism.

Genes:
- mutS (FNC98_04390): DNA mismatch repair protein MutS [K03555]
- mutL (FNC98_00950): DNA mismatch repair endonuclease MutL [K03572]
- mutH (FNC98_12335): DNA mismatch repair endonuclease MutH [K03573]
- uvrD (FNC98_15185): DNA helicase II [K03657; EC 5.6.2.4]
- sbcB (FNC98_08710): exodeoxyribonuclease I [K01141; EC 3.1.11.1]
- xseA (FNC98_02915): exodeoxyribonuclease VII large subunit [K03601; EC 3.1.11.6]
- xseB (FNC98_04940): exodeoxyribonuclease VII small subunit [K03602; EC 3.1.11.6]
- recJ (FNC98_03505): single-stranded-DNA-specific exonuclease RecJ [K07462; EC 3.1.-.-]
- FNC98_00550: single-stranded DNA-binding protein [K03111]
- ssb (FNC98_02150): single-stranded DNA-binding protein [K03111]
- dnaE (FNC98_10485): DNA polymerase III subunit alpha [K02337; EC 2.7.7.7]
- dnaN (FNC98_00010): DNA polymerase III subunit beta [K02338; EC 2.7.7.7]
- FNC98_10295: DNA polymerase III subunit gamma/tau [K02343; EC 2.7.7.7]
- holA (FNC98_05465): DNA polymerase III subunit delta [K02340; EC 2.7.7.7]
- holB (FNC98_07190): DNA polymerase III subunit delta' [K02341; EC 2.7.7.7]
- dnaQ (FNC98_06800): DNA polymerase III subunit epsilon [K02342; EC 2.7.7.7]
- FNC98_09870: 3'-5' exonuclease [K02342; EC 2.7.7.7]
- FNC98_13160: DNA polymerase III subunit chi [K02339; EC 2.7.7.7]
- FNC98_01100: Dam family site-specific DNA-(adenine-N6)-methyltransferase [K06223; EC 2.1.1.72]

The pathway described above: Mismatch repair - Thalassotalea sp. PS06
KEGG pathway thap03430
Class: Genetic Information Processing > Replication and repair
